# Cardiolipin Biosynthesis CL(10:0/15:0/i-19:0/i-20:0) (SMP0178096)

Organism: Homo sapiens
Category: Metabolite Pathway / Metabolic

## Description
Cardiolipin (CL) is an important component of the inner mitochondrial membrane where it constitutes about 20% of the total lipid composition. It is essential for the optimal function of numerous enzymes that are involved in mitochondrial energy metabolism (Wikipedia). Cardiolipin biosynthesis occurs mainly in the mitochondria, but there also exists an alternative synthesis route for CDP-diacylglycerol that takes place in the endoplasmic reticulum. This second route may supplement this pathway. All membrane-localized enzymes are coloured dark green in the image. First, dihydroxyacetone phosphate (or glycerone phosphate) from glycolysis is used by the cytosolic enzyme glycerol-3-phosphate dehydrogenase [NAD(+)] to synthesize sn-glycerol 3-phosphate. Second, the mitochondrial outer membrane enzyme glycerol-3-phosphate acyltransferase esterifies an acyl-group to the sn-1 position of sn-glycerol 3-phosphate to form 1-acyl-sn-glycerol 3-phosphate (lysophosphatidic acid or LPA). Third, the enzyme 1-acyl-sn-glycerol-3-phosphate acyltransferase converts LPA into phosphatidic acid (PA or 1,2-diacyl-sn-glycerol 3-phosphate) by esterifying an acyl-group to the sn-2 position of the glycerol backbone. PA is then transferred to the inner mitochondrial membrane to continue cardiolipin synthesis. Fourth, magnesium-dependent phosphatidate cytidylyltransferase catalyzes the conversion of PA into CDP-diacylglycerol. Fifth, CDP-diacylglycerol--glycerol-3-phosphate 3-phosphatidyltransferase synthesizes phosphatidylglycerophosphate (PGP). Sixth, phosphatidylglycerophosphatase and protein-tyrosine phosphatase dephosphorylates PGP to form phosphatidylglycerol (PG). Last, cardiolipin synthase catalyzes the synthesis of cardiolipin by transferring a phosphatidyl group from a second CDP-diacylglycerol to PG. It requires a divalent metal cation cofactor.

## References
PMID 16678169, PMID 21173190, PMID 22409430, PMID 16460752, PMID 24549054, PMID 7772607, PMID 14702039, PMID 17974005